Alternate Carbon and Nitrogen source, D Amino acids Metabolism in an organism or community that the file does not name
Subsystem of SRR9221912.asm1 (Gibbons-Lab/2021_microbiome_course_data), a genome-scale metabolic model of an organism or community that the file does not name. It holds 3 reactions and 1 gene.
The model file names no subsystems; reactions are grouped by the subsystem or pathway that their identifiers have in BiGG, VMH, KEGG or MetaCyc, so a group may be only a fragment of its pathway.

1. D Amino acid dehydrogenase  arg D
   D-Arginine + FAD + H2O → 2-Oxoarginine + FADH2 + Ammonium  (cytosol)

2. Cysteine racemase
   L-Cysteine ⇌ D-Cysteine  (cytosol)
   Genes: k141_28_156

3. Methionine racemase
   L-Methionine ⇌ D-Methionine  (cytosol)
   Genes: k141_28_156